One subsystem of AGORA2 Escherichia coli O104 H4 str 11 3677, a genome-scale metabolic model of Escherichia coli O104 H4 str 11 3677, version 2.01: 3 reactions and 9 genes.

1. Superoxide Dismutase, EC 1.15.1.1
   2 H+ + 2 superoxide -> Hydrogen peroxide + O2  (cytosol)
   Genes: EUFG_RS01970 or (EUFG_RS14460 or WP_000007283.1) or EUFG_RS14510 or WP_001297064.1 or WP_001296937.1

2. hydrogen peroxide reductase (thioredoxin), EC 1.11.1.7
   Hydrogen peroxide + Reduced thioredoxin -> 2 H2O + Oxidized thioredoxin  (cytosol)
   Genes: EUFG_RS02610

3. Hydrogen-Peroxide:Hydrogen-Peroxide Oxidoreductase Ec:1.11.1.6
   2 Hydrogen peroxide -> 2 H2O + O2  (cytosol)
   Genes: (EUFG_RS13835 or EUFG_RS01800) or (EUFG_RS13835 or EUFG_RS01800)

Genes: EUFG_RS01970, EUFG_RS14460, WP_000007283.1, EUFG_RS14510, WP_001297064.1, WP_001296937.1, EUFG_RS02610, EUFG_RS13835, EUFG_RS01800

Subsystem: ROS detoxification